Glycerolipid metabolism in an organism or community that the file does not name
Subsystem of bin90.mdl (vicru93/Community-scale-metabolic-modelling-in-AD), a genome-scale metabolic model of an organism or community that the file does not name. It holds 3 reactions and 8 genes.
The model file names no subsystems; reactions are grouped by the subsystem or pathway that their identifiers have in BiGG, VMH, KEGG or MetaCyc, so a group may be only a fragment of its pathway.

1. glycerol:NAD+ 2-oxidoreductase (rxn00762_c0), EC 1.1.1.6
   NAD + Glycerol <=> NADH + H+ + Glycerone  (cytosol)
   Genes: bin90.fa_assembly.RAST.CDS.1192 and bin90.fa_assembly.RAST.CDS.1192_mRNA

2. ATP:glycerol 3-phosphotransferase (rxn00615_c0), EC 2.7.1.30
   ATP + Glycerol => ADP + H+ + Glycerol-3-phosphate  (cytosol)
   Genes: bin90.fa_assembly.RAST.CDS.1974_mRNA and bin90.fa_assembly.RAST.CDS.1974

3. Glycerol:NAD+ oxidoreductase (rxn00763_c0), EC 1.1.1.72, 1.1.1.21, 1.1.1.1, 1.1.1.-
   NAD + Glycerol <=> NADH + H+ + D-Glyceraldehyde  (cytosol)
   Genes: bin90.fa_assembly.RAST.CDS.1756 and bin90.fa_assembly.RAST.CDS.474 and bin90.fa_assembly.RAST.CDS.474_mRNA and bin90.fa_assembly.RAST.CDS.1756_mRNA